# Neuropathy target esterase (gene PNPLA6, UniProt Q8IY17, HMDBP10677, locus 19p13.2); also called Patatin-like phospholipase domain-containing protein 6 (part 9 of 10)

Organism: Homo sapiens

## Associated metabolites
PC(2:0/20:3(6,8,11)-OH(5)); PC(2:0/20:3(8Z,11Z,14Z)-2OH(5,6)); PC(2:0/20:3(8Z,11Z,14Z)-O(5,6)); PC(2:0/20:4(5E,8Z,12Z,14Z)-OH(11R)); PC(2:0/20:4(5Z,7E,11Z,14Z)-OH(9)); PC(2:0/20:4(5Z,8Z,10E,14Z)-OH(12S)); PC(2:0/20:4(5Z,8Z,11Z,13E)+=O(15)); PC(2:0/20:4(5Z,8Z,11Z,13E)-OH(15S)); PC(2:0/20:4(5Z,8Z,11Z,14Z)-OH(16R)); PC(2:0/20:4(5Z,8Z,11Z,14Z)-OH(17)); PC(2:0/20:4(5Z,8Z,11Z,14Z)-OH(18R)); PC(2:0/20:4(5Z,8Z,11Z,14Z)-OH(19S)); PC(2:0/20:4(5Z,8Z,11Z,14Z)-OH(20)); PC(2:0/20:4(6E,8Z,11Z,13E)-2OH(5S,15S)); PC(2:0/20:4(6E,8Z,11Z,14Z)+=O(5)); PC(2:0/20:4(6E,8Z,11Z,14Z)-OH(5S)); PC(2:0/20:4(6Z,8E,10E,14Z)-2OH(5S,12R)); PC(2:0/20:4(7E,9E,11Z,13E)-3OH(5S,6R,15S)); PC(2:0/20:4(8Z,11Z,14Z,17Z)-2OH(5S,6R)); PC(2:0/20:5(5Z,8Z,10E,14Z,17Z)-OH(12)); PC(2:0/20:5(5Z,8Z,11Z,14Z,16E)-OH(18)); PC(2:0/20:5(5Z,8Z,11Z,14Z,16E)-OH(18R)); PC(2:0/20:5(6E,8Z,11Z,14Z,17Z)-OH(5)); PC(2:0/20:5(7Z,9Z,11E,13E,17Z)-3OH(5,6,15)); PC(2:0/22:5(4Z,7Z,10Z,13Z,19Z)-O(16,17)); PC(2:0/22:6(4Z,7Z,10Z,12E,16Z,19Z)-OH(14)); PC(2:0/22:6(4Z,7Z,10Z,13E,15E,19Z)-OH(17)); PC(2:0/22:6(4Z,7Z,11E,13Z,15E,19Z)-2OH(10S,17)); PC(2:0/22:6(4Z,8Z,10Z,13Z,16Z,19Z)-OH(7)); PC(2:0/22:6(5Z,7Z,10Z,13Z,16Z,19Z)-OH(4)); PC(2:0/22:6(5Z,8E,10Z,13Z,15E,19Z)-2OH(7S, 17S)); PC(2:0/5-iso PGF2VI); PC(2:0/6 keto-PGF1alpha); PC(2:0/LTE4); PC(2:0/PGD1); PC(2:0/PGD2); PC(2:0/PGE1); PC(2:0/PGE2); PC(2:0/PGF1alpha); PC(2:0/PGF2alpha); PC(2:0/PGJ2); PC(2:0/TXB2); PC(5-iso PGF2VI/14:0); PC(5-iso PGF2VI/14:1(9Z)); PC(5-iso PGF2VI/15:0); PC(5-iso PGF2VI/16:0); PC(5-iso PGF2VI/16:1(9Z)); PC(5-iso PGF2VI/17:0); PC(5-iso PGF2VI/18:0); PC(5-iso PGF2VI/18:1(11Z)); PC(5-iso PGF2VI/18:1(9Z)); PC(5-iso PGF2VI/18:2(9Z,12Z)); PC(5-iso PGF2VI/18:3(6Z,9Z,12Z)); PC(5-iso PGF2VI/18:3(9Z,12Z,15Z)); PC(5-iso PGF2VI/18:4(6Z,9Z,12Z,15Z)); PC(5-iso PGF2VI/20:0); PC(5-iso PGF2VI/20:1(11Z)); PC(5-iso PGF2VI/20:2(11Z,14Z)); PC(5-iso PGF2VI/20:3(5Z,8Z,11Z)); PC(5-iso PGF2VI/20:3(8Z,11Z,14Z)); PC(5-iso PGF2VI/20:4(5Z,8Z,11Z,14Z)); PC(5-iso PGF2VI/20:4(8Z,11Z,14Z,17Z)); PC(5-iso PGF2VI/20:5(5Z,8Z,11Z,14Z,17Z)); PC(5-iso PGF2VI/22:0); PC(5-iso PGF2VI/22:1(13Z)); PC(5-iso PGF2VI/22:2(13Z,16Z)); PC(5-iso PGF2VI/22:3(10Z,13Z,16Z)); PC(5-iso PGF2VI/22:4(7Z,10Z,13Z,16Z)); PC(5-iso PGF2VI/22:5(4Z,7Z,10Z,13Z,16Z)); PC(5-iso PGF2VI/22:5(7Z,10Z,13Z,16Z,19Z)); PC(5-iso PGF2VI/22:6(4Z,7Z,10Z,13Z,16Z,19Z)); PC(5-iso PGF2VI/24:0); PC(5-iso PGF2VI/24:1(15Z)); PC(5-iso PGF2VI/2:0); PC(5-iso PGF2VI/DiMe(11,3)); PC(5-iso PGF2VI/DiMe(11,5)); PC(5-iso PGF2VI/DiMe(13,5)); PC(5-iso PGF2VI/DiMe(9,3)); PC(5-iso PGF2VI/DiMe(9,5)); PC(5-iso PGF2VI/P-16:0); PC(5-iso PGF2VI/P-18:0); PC(5-iso PGF2VI/P-18:1(11Z)); PC(5-iso PGF2VI/P-18:1(9Z)); PC(6 keto-PGF1alpha/14:0); PC(6 keto-PGF1alpha/14:1(9Z)); PC(6 keto-PGF1alpha/15:0); PC(6 keto-PGF1alpha/16:0); PC(6 keto-PGF1alpha/16:1(9Z)); PC(6 keto-PGF1alpha/17:0); PC(6 keto-PGF1alpha/18:0); PC(6 keto-PGF1alpha/18:1(11Z)); PC(6 keto-PGF1alpha/18:1(9Z)); PC(6 keto-PGF1alpha/18:2(9Z,12Z)); PC(6 keto-PGF1alpha/18:3(6Z,9Z,12Z)); PC(6 keto-PGF1alpha/18:3(9Z,12Z,15Z)); PC(6 keto-PGF1alpha/18:4(6Z,9Z,12Z,15Z)); PC(6 keto-PGF1alpha/20:0); PC(6 keto-PGF1alpha/20:1(11Z)); PC(6 keto-PGF1alpha/20:2(11Z,14Z)); PC(6 keto-PGF1alpha/20:3(5Z,8Z,11Z)); PC(6 keto-PGF1alpha/20:3(8Z,11Z,14Z)); PC(6 keto-PGF1alpha/20:4(5Z,8Z,11Z,14Z)); PC(6 keto-PGF1alpha/20:4(8Z,11Z,14Z,17Z)); PC(6 keto-PGF1alpha/20:5(5Z,8Z,11Z,14Z,17Z)); PC(6 keto-PGF1alpha/22:0); PC(6 keto-PGF1alpha/22:1(13Z)); PC(6 keto-PGF1alpha/22:2(13Z,16Z)); PC(6 keto-PGF1alpha/22:3(10Z,13Z,16Z)); PC(6 keto-PGF1alpha/22:4(7Z,10Z,13Z,16Z)); PC(6 keto-PGF1alpha/22:5(4Z,7Z,10Z,13Z,16Z)); PC(6 keto-PGF1alpha/22:5(7Z,10Z,13Z,16Z,19Z)); PC(6 keto-PGF1alpha/22:6(4Z,7Z,10Z,13Z,16Z,19Z)); PC(6 keto-PGF1alpha/24:0); PC(6 keto-PGF1alpha/24:1(15Z)); PC(6 keto-PGF1alpha/2:0); PC(6 keto-PGF1alpha/DiMe(11,3)); PC(6 keto-PGF1alpha/DiMe(11,5)); PC(6 keto-PGF1alpha/DiMe(13,5)); PC(6 keto-PGF1alpha/DiMe(9,3)); PC(6 keto-PGF1alpha/DiMe(9,5)); PC(6 keto-PGF1alpha/P-16:0); PC(6 keto-PGF1alpha/P-18:0); PC(6 keto-PGF1alpha/P-18:1(11Z)); PC(6 keto-PGF1alpha/P-18:1(9Z)); PC(6:2(3E,5E)/14:2(11E,13E)); PC(DiMe(11,3)/18:1(12Z)-2OH(9,10)); PC(DiMe(11,3)/18:1(12Z)-O(9S,10R)); PC(DiMe(11,3)/18:1(9Z)-O(12,13)); PC(DiMe(11,3)/18:2(10E,12Z)+=O(9)); PC(DiMe(11,3)/18:2(9Z,11E)+=O(13)); PC(DiMe(11,3)/18:3(10,12,15)-OH(9)); PC(DiMe(11,3)/18:3(9,11,15)-OH(13)); PC(DiMe(11,3)/20:3(5Z,11Z,14Z)-O(8,9)); PC(DiMe(11,3)/20:3(5Z,8Z,11Z)-O(14R,15S)); PC(DiMe(11,3)/20:3(5Z,8Z,14Z)-O(11S,12R)); PC(DiMe(11,3)/20:3(6,8,11)-OH(5)); PC(DiMe(11,3)/20:3(8Z,11Z,14Z)-2OH(5,6)); PC(DiMe(11,3)/20:3(8Z,11Z,14Z)-O(5,6)); PC(DiMe(11,3)/20:4(5E,8Z,12Z,14Z)-OH(11R)); PC(DiMe(11,3)/20:4(5Z,7E,11Z,14Z)-OH(9)); PC(DiMe(11,3)/20:4(5Z,8Z,10E,14Z)-OH(12S)); PC(DiMe(11,3)/20:4(5Z,8Z,11Z,13E)+=O(15)); PC(DiMe(11,3)/20:4(5Z,8Z,11Z,13E)-OH(15S)); PC(DiMe(11,3)/20:4(5Z,8Z,11Z,14Z)-OH(16R)); PC(DiMe(11,3)/20:4(5Z,8Z,11Z,14Z)-OH(17)); PC(DiMe(11,3)/20:4(5Z,8Z,11Z,14Z)-OH(18R)); PC(DiMe(11,3)/20:4(5Z,8Z,11Z,14Z)-OH(19S)); PC(DiMe(11,3)/20:4(5Z,8Z,11Z,14Z)-OH(20)); PC(DiMe(11,3)/20:4(6E,8Z,11Z,13E)-2OH(5S,15S)); PC(DiMe(11,3)/20:4(6E,8Z,11Z,14Z)+=O(5)); PC(DiMe(11,3)/20:4(6E,8Z,11Z,14Z)-OH(5S)); PC(DiMe(11,3)/20:4(6Z,8E,10E,14Z)-2OH(5S,12R)); PC(DiMe(11,3)/20:4(7E,9E,11Z,13E)-3OH(5S,6R,15S)); PC(DiMe(11,3)/20:4(8Z,11Z,14Z,17Z)-2OH(5S,6R)); PC(DiMe(11,3)/20:5(5Z,8Z,10E,14Z,17Z)-OH(12)); PC(DiMe(11,3)/20:5(5Z,8Z,11Z,14Z,16E)-OH(18)); PC(DiMe(11,3)/20:5(5Z,8Z,11Z,14Z,16E)-OH(18R)); PC(DiMe(11,3)/20:5(6E,8Z,11Z,14Z,17Z)-OH(5)); PC(DiMe(11,3)/20:5(7Z,9Z,11E,13E,17Z)-3OH(5,6,15)); PC(DiMe(11,3)/22:5(4Z,7Z,10Z,13Z,19Z)-O(16,17)); PC(DiMe(11,3)/22:6(4Z,7Z,10Z,12E,16Z,19Z)-OH(14)); PC(DiMe(11,3)/22:6(4Z,7Z,10Z,13E,15E,19Z)-OH(17)); PC(DiMe(11,3)/22:6(4Z,7Z,11E,13Z,15E,19Z)-2OH(10S,17)); PC(DiMe(11,3)/22:6(4Z,8Z,10Z,13Z,16Z,19Z)-OH(7)); PC(DiMe(11,3)/22:6(5Z,7Z,10Z,13Z,16Z,19Z)-OH(4)); PC(DiMe(11,3)/22:6(5Z,8E,10Z,13Z,15E,19Z)-2OH(7S, 17S)); PC(DiMe(11,3)/5-iso PGF2VI); PC(DiMe(11,3)/6 keto-PGF1alpha); PC(DiMe(11,3)/DiMe(11,3)); PC(DiMe(11,3)/DiMe(11,5)); PC(DiMe(11,3)/DiMe(13,5)); PC(DiMe(11,3)/DiMe(9,3)); PC(DiMe(11,3)/DiMe(9,5)); PC(DiMe(11,3)/LTE4); PC(DiMe(11,3)/MonoMe(11,3)); PC(DiMe(11,3)/MonoMe(11,5)); PC(DiMe(11,3)/MonoMe(13,5)); PC(DiMe(11,3)/MonoMe(9,5)); PC(DiMe(11,3)/PGD1); PC(DiMe(11,3)/PGD2); PC(DiMe(11,3)/PGE1); PC(DiMe(11,3)/PGE2); PC(DiMe(11,3)/PGF1alpha); PC(DiMe(11,3)/PGF2alpha); PC(DiMe(11,3)/PGJ2); PC(DiMe(11,3)/TXB2); PC(DiMe(11,5)/18:1(12Z)-2OH(9,10)); PC(DiMe(11,5)/18:1(12Z)-O(9S,10R)); PC(DiMe(11,5)/18:1(9Z)-O(12,13)); PC(DiMe(11,5)/18:2(10E,12Z)+=O(9)); PC(DiMe(11,5)/18:2(9Z,11E)+=O(13)); PC(DiMe(11,5)/18:3(10,12,15)-OH(9)); PC(DiMe(11,5)/18:3(9,11,15)-OH(13)); PC(DiMe(11,5)/20:3(5Z,11Z,14Z)-O(8,9)); PC(DiMe(11,5)/20:3(5Z,8Z,11Z)-O(14R,15S)); PC(DiMe(11,5)/20:3(5Z,8Z,14Z)-O(11S,12R)); PC(DiMe(11,5)/20:3(6,8,11)-OH(5)); PC(DiMe(11,5)/20:3(8Z,11Z,14Z)-2OH(5,6)); PC(DiMe(11,5)/20:3(8Z,11Z,14Z)-O(5,6)); PC(DiMe(11,5)/20:4(5E,8Z,12Z,14Z)-OH(11R)); PC(DiMe(11,5)/20:4(5Z,7E,11Z,14Z)-OH(9)); PC(DiMe(11,5)/20:4(5Z,8Z,10E,14Z)-OH(12S)); PC(DiMe(11,5)/20:4(5Z,8Z,11Z,13E)+=O(15)); PC(DiMe(11,5)/20:4(5Z,8Z,11Z,13E)-OH(15S)); PC(DiMe(11,5)/20:4(5Z,8Z,11Z,14Z)-OH(16R)); PC(DiMe(11,5)/20:4(5Z,8Z,11Z,14Z)-OH(17)); PC(DiMe(11,5)/20:4(5Z,8Z,11Z,14Z)-OH(18R)); PC(DiMe(11,5)/20:4(5Z,8Z,11Z,14Z)-OH(19S)); PC(DiMe(11,5)/20:4(5Z,8Z,11Z,14Z)-OH(20)); PC(DiMe(11,5)/20:4(6E,8Z,11Z,13E)-2OH(5S,15S)); PC(DiMe(11,5)/20:4(6E,8Z,11Z,14Z)+=O(5)); PC(DiMe(11,5)/20:4(6E,8Z,11Z,14Z)-OH(5S)); PC(DiMe(11,5)/20:4(6Z,8E,10E,14Z)-2OH(5S,12R)); PC(DiMe(11,5)/20:4(7E,9E,11Z,13E)-3OH(5S,6R,15S)); PC(DiMe(11,5)/20:4(8Z,11Z,14Z,17Z)-2OH(5S,6R)); PC(DiMe(11,5)/20:5(5Z,8Z,10E,14Z,17Z)-OH(12)); PC(DiMe(11,5)/20:5(5Z,8Z,11Z,14Z,16E)-OH(18)); PC(DiMe(11,5)/20:5(5Z,8Z,11Z,14Z,16E)-OH(18R)); PC(DiMe(11,5)/20:5(6E,8Z,11Z,14Z,17Z)-OH(5)); PC(DiMe(11,5)/20:5(7Z,9Z,11E,13E,17Z)-3OH(5,6,15)); PC(DiMe(11,5)/22:5(4Z,7Z,10Z,13Z,19Z)-O(16,17)); PC(DiMe(11,5)/22:6(4Z,7Z,10Z,12E,16Z,19Z)-OH(14)); PC(DiMe(11,5)/22:6(4Z,7Z,10Z,13E,15E,19Z)-OH(17)); PC(DiMe(11,5)/22:6(4Z,7Z,11E,13Z,15E,19Z)-2OH(10S,17)); PC(DiMe(11,5)/22:6(4Z,8Z,10Z,13Z,16Z,19Z)-OH(7)); PC(DiMe(11,5)/22:6(5Z,7Z,10Z,13Z,16Z,19Z)-OH(4)); PC(DiMe(11,5)/22:6(5Z,8E,10Z,13Z,15E,19Z)-2OH(7S, 17S)); PC(DiMe(11,5)/5-iso PGF2VI); PC(DiMe(11,5)/6 keto-PGF1alpha); PC(DiMe(11,5)/DiMe(11,3)); PC(DiMe(11,5)/DiMe(11,5)); PC(DiMe(11,5)/DiMe(13,5)); PC(DiMe(11,5)/DiMe(9,3)); PC(DiMe(11,5)/DiMe(9,5)); PC(DiMe(11,5)/LTE4); PC(DiMe(11,5)/MonoMe(11,3)); PC(DiMe(11,5)/MonoMe(11,5)); PC(DiMe(11,5)/MonoMe(13,5)); PC(DiMe(11,5)/MonoMe(9,5)); PC(DiMe(11,5)/PGD1); PC(DiMe(11,5)/PGD2); PC(DiMe(11,5)/PGE1); PC(DiMe(11,5)/PGE2); PC(DiMe(11,5)/PGF1alpha); PC(DiMe(11,5)/PGF2alpha); PC(DiMe(11,5)/PGJ2); PC(DiMe(11,5)/TXB2); PC(DiMe(13,5)/18:1(12Z)-2OH(9,10)); PC(DiMe(13,5)/18:1(12Z)-O(9S,10R)); PC(DiMe(13,5)/18:1(9Z)-O(12,13)); PC(DiMe(13,5)/18:2(10E,12Z)+=O(9)); PC(DiMe(13,5)/18:2(9Z,11E)+=O(13)); PC(DiMe(13,5)/18:3(10,12,15)-OH(9)); PC(DiMe(13,5)/18:3(9,11,15)-OH(13)); PC(DiMe(13,5)/20:3(5Z,11Z,14Z)-O(8,9)); PC(DiMe(13,5)/20:3(5Z,8Z,11Z)-O(14R,15S)); PC(DiMe(13,5)/20:3(5Z,8Z,14Z)-O(11S,12R)); PC(DiMe(13,5)/20:3(6,8,11)-OH(5)); PC(DiMe(13,5)/20:3(8Z,11Z,14Z)-2OH(5,6)); PC(DiMe(13,5)/20:3(8Z,11Z,14Z)-O(5,6)); PC(DiMe(13,5)/20:4(5E,8Z,12Z,14Z)-OH(11R)); PC(DiMe(13,5)/20:4(5Z,7E,11Z,14Z)-OH(9)); PC(DiMe(13,5)/20:4(5Z,8Z,10E,14Z)-OH(12S)); PC(DiMe(13,5)/20:4(5Z,8Z,11Z,13E)+=O(15)); PC(DiMe(13,5)/20:4(5Z,8Z,11Z,13E)-OH(15S)); PC(DiMe(13,5)/20:4(5Z,8Z,11Z,14Z)-OH(16R)); PC(DiMe(13,5)/20:4(5Z,8Z,11Z,14Z)-OH(17)); PC(DiMe(13,5)/20:4(5Z,8Z,11Z,14Z)-OH(18R)); PC(DiMe(13,5)/20:4(5Z,8Z,11Z,14Z)-OH(19S)); PC(DiMe(13,5)/20:4(5Z,8Z,11Z,14Z)-OH(20)); PC(DiMe(13,5)/20:4(6E,8Z,11Z,13E)-2OH(5S,15S)); PC(DiMe(13,5)/20:4(6E,8Z,11Z,14Z)+=O(5)); PC(DiMe(13,5)/20:4(6E,8Z,11Z,14Z)-OH(5S)); PC(DiMe(13,5)/20:4(6Z,8E,10E,14Z)-2OH(5S,12R)); PC(DiMe(13,5)/20:4(7E,9E,11Z,13E)-3OH(5S,6R,15S)); PC(DiMe(13,5)/20:4(8Z,11Z,14Z,17Z)-2OH(5S,6R)); PC(DiMe(13,5)/20:5(5Z,8Z,10E,14Z,17Z)-OH(12)); PC(DiMe(13,5)/20:5(5Z,8Z,11Z,14Z,16E)-OH(18)); PC(DiMe(13,5)/20:5(5Z,8Z,11Z,14Z,16E)-OH(18R)); PC(DiMe(13,5)/20:5(6E,8Z,11Z,14Z,17Z)-OH(5)); PC(DiMe(13,5)/20:5(7Z,9Z,11E,13E,17Z)-3OH(5,6,15)); PC(DiMe(13,5)/22:5(4Z,7Z,10Z,13Z,19Z)-O(16,17)); PC(DiMe(13,5)/22:6(4Z,7Z,10Z,12E,16Z,19Z)-OH(14)); PC(DiMe(13,5)/22:6(4Z,7Z,10Z,13E,15E,19Z)-OH(17)); PC(DiMe(13,5)/22:6(4Z,7Z,11E,13Z,15E,19Z)-2OH(10S,17)); PC(DiMe(13,5)/22:6(4Z,8Z,10Z,13Z,16Z,19Z)-OH(7)); PC(DiMe(13,5)/22:6(5Z,7Z,10Z,13Z,16Z,19Z)-OH(4)); PC(DiMe(13,5)/22:6(5Z,8E,10Z,13Z,15E,19Z)-2OH(7S, 17S)); PC(DiMe(13,5)/5-iso PGF2VI); PC(DiMe(13,5)/6 keto-PGF1alpha); PC(DiMe(13,5)/DiMe(11,3)); PC(DiMe(13,5)/DiMe(11,5)); PC(DiMe(13,5)/DiMe(13,5)); PC(DiMe(13,5)/DiMe(9,3)); PC(DiMe(13,5)/DiMe(9,5)); PC(DiMe(13,5)/LTE4); PC(DiMe(13,5)/MonoMe(11,3)); PC(DiMe(13,5)/MonoMe(11,5)); PC(DiMe(13,5)/MonoMe(13,5)); PC(DiMe(13,5)/MonoMe(9,5)); PC(DiMe(13,5)/PGD1); PC(DiMe(13,5)/PGD2); PC(DiMe(13,5)/PGE1); PC(DiMe(13,5)/PGE2); PC(DiMe(13,5)/PGF1alpha); PC(DiMe(13,5)/PGF2alpha); PC(DiMe(13,5)/PGJ2); PC(DiMe(13,5)/TXB2); PC(DiMe(9,3)/18:1(12Z)-2OH(9,10)); PC(DiMe(9,3)/18:1(12Z)-O(9S,10R)); PC(DiMe(9,3)/18:1(9Z)-O(12,13)); PC(DiMe(9,3)/18:2(10E,12Z)+=O(9)); PC(DiMe(9,3)/18:2(9Z,11E)+=O(13)); PC(DiMe(9,3)/18:3(10,12,15)-OH(9)); PC(DiMe(9,3)/18:3(9,11,15)-OH(13)); PC(DiMe(9,3)/20:3(5Z,11Z,14Z)-O(8,9)); PC(DiMe(9,3)/20:3(5Z,8Z,11Z)-O(14R,15S)); PC(DiMe(9,3)/20:3(5Z,8Z,14Z)-O(11S,12R)); PC(DiMe(9,3)/20:3(6,8,11)-OH(5)); PC(DiMe(9,3)/20:3(8Z,11Z,14Z)-2OH(5,6)); PC(DiMe(9,3)/20:3(8Z,11Z,14Z)-O(5,6)); PC(DiMe(9,3)/20:4(5E,8Z,12Z,14Z)-OH(11R)); PC(DiMe(9,3)/20:4(5Z,7E,11Z,14Z)-OH(9)); PC(DiMe(9,3)/20:4(5Z,8Z,10E,14Z)-OH(12S)); PC(DiMe(9,3)/20:4(5Z,8Z,11Z,13E)+=O(15)); PC(DiMe(9,3)/20:4(5Z,8Z,11Z,13E)-OH(15S)); PC(DiMe(9,3)/20:4(5Z,8Z,11Z,14Z)-OH(16R)); PC(DiMe(9,3)/20:4(5Z,8Z,11Z,14Z)-OH(17)); PC(DiMe(9,3)/20:4(5Z,8Z,11Z,14Z)-OH(18R)); PC(DiMe(9,3)/20:4(5Z,8Z,11Z,14Z)-OH(19S)); PC(DiMe(9,3)/20:4(5Z,8Z,11Z,14Z)-OH(20)); PC(DiMe(9,3)/20:4(6E,8Z,11Z,13E)-2OH(5S,15S)); PC(DiMe(9,3)/20:4(6E,8Z,11Z,14Z)+=O(5)); PC(DiMe(9,3)/20:4(6E,8Z,11Z,14Z)-OH(5S)); PC(DiMe(9,3)/20:4(6Z,8E,10E,14Z)-2OH(5S,12R)); PC(DiMe(9,3)/20:4(7E,9E,11Z,13E)-3OH(5S,6R,15S)); PC(DiMe(9,3)/20:4(8Z,11Z,14Z,17Z)-2OH(5S,6R)); PC(DiMe(9,3)/20:5(5Z,8Z,10E,14Z,17Z)-OH(12)); PC(DiMe(9,3)/20:5(5Z,8Z,11Z,14Z,16E)-OH(18)); PC(DiMe(9,3)/20:5(5Z,8Z,11Z,14Z,16E)-OH(18R)); PC(DiMe(9,3)/20:5(6E,8Z,11Z,14Z,17Z)-OH(5)); PC(DiMe(9,3)/20:5(7Z,9Z,11E,13E,17Z)-3OH(5,6,15)); PC(DiMe(9,3)/22:5(4Z,7Z,10Z,13Z,19Z)-O(16,17)); PC(DiMe(9,3)/22:6(4Z,7Z,10Z,12E,16Z,19Z)-OH(14)); PC(DiMe(9,3)/22:6(4Z,7Z,10Z,13E,15E,19Z)-OH(17)); PC(DiMe(9,3)/22:6(4Z,7Z,11E,13Z,15E,19Z)-2OH(10S,17)); PC(DiMe(9,3)/22:6(4Z,8Z,10Z,13Z,16Z,19Z)-OH(7)); PC(DiMe(9,3)/22:6(5Z,7Z,10Z,13Z,16Z,19Z)-OH(4)); PC(DiMe(9,3)/22:6(5Z,8E,10Z,13Z,15E,19Z)-2OH(7S, 17S)); PC(DiMe(9,3)/5-iso PGF2VI); PC(DiMe(9,3)/6 keto-PGF1alpha); PC(DiMe(9,3)/DiMe(11,3)); PC(DiMe(9,3)/DiMe(11,5)); PC(DiMe(9,3)/DiMe(13,5)); PC(DiMe(9,3)/DiMe(9,3)); PC(DiMe(9,3)/DiMe(9,5)); PC(DiMe(9,3)/LTE4); PC(DiMe(9,3)/MonoMe(11,3)); PC(DiMe(9,3)/MonoMe(11,5)); PC(DiMe(9,3)/MonoMe(13,5)); PC(DiMe(9,3)/MonoMe(9,5)); PC(DiMe(9,3)/PGD1); PC(DiMe(9,3)/PGD2); PC(DiMe(9,3)/PGE1); PC(DiMe(9,3)/PGE2); PC(DiMe(9,3)/PGF1alpha); PC(DiMe(9,3)/PGF2alpha); PC(DiMe(9,3)/PGJ2); PC(DiMe(9,3)/TXB2); PC(DiMe(9,5)/18:1(12Z)-2OH(9,10)); PC(DiMe(9,5)/18:1(12Z)-O(9S,10R)); PC(DiMe(9,5)/18:1(9Z)-O(12,13)); PC(DiMe(9,5)/18:2(10E,12Z)+=O(9)); PC(DiMe(9,5)/18:2(9Z,11E)+=O(13)); PC(DiMe(9,5)/18:3(10,12,15)-OH(9)); PC(DiMe(9,5)/18:3(9,11,15)-OH(13)); PC(DiMe(9,5)/20:3(5Z,11Z,14Z)-O(8,9)); PC(DiMe(9,5)/20:3(5Z,8Z,11Z)-O(14R,15S)); PC(DiMe(9,5)/20:3(5Z,8Z,14Z)-O(11S,12R)); PC(DiMe(9,5)/20:3(6,8,11)-OH(5)); PC(DiMe(9,5)/20:3(8Z,11Z,14Z)-2OH(5,6)); PC(DiMe(9,5)/20:3(8Z,11Z,14Z)-O(5,6)); PC(DiMe(9,5)/20:4(5E,8Z,12Z,14Z)-OH(11R)); PC(DiMe(9,5)/20:4(5Z,7E,11Z,14Z)-OH(9)); PC(DiMe(9,5)/20:4(5Z,8Z,10E,14Z)-OH(12S)); PC(DiMe(9,5)/20:4(5Z,8Z,11Z,13E)+=O(15)); PC(DiMe(9,5)/20:4(5Z,8Z,11Z,13E)-OH(15S)); PC(DiMe(9,5)/20:4(5Z,8Z,11Z,14Z)-OH(16R)); PC(DiMe(9,5)/20:4(5Z,8Z,11Z,14Z)-OH(17)); PC(DiMe(9,5)/20:4(5Z,8Z,11Z,14Z)-OH(18R)); PC(DiMe(9,5)/20:4(5Z,8Z,11Z,14Z)-OH(19S)); PC(DiMe(9,5)/20:4(5Z,8Z,11Z,14Z)-OH(20)); PC(DiMe(9,5)/20:4(6E,8Z,11Z,13E)-2OH(5S,15S)); PC(DiMe(9,5)/20:4(6E,8Z,11Z,14Z)+=O(5)); PC(DiMe(9,5)/20:4(6E,8Z,11Z,14Z)-OH(5S)); PC(DiMe(9,5)/20:4(6Z,8E,10E,14Z)-2OH(5S,12R)); PC(DiMe(9,5)/20:4(7E,9E,11Z,13E)-3OH(5S,6R,15S)); PC(DiMe(9,5)/20:4(8Z,11Z,14Z,17Z)-2OH(5S,6R)); PC(DiMe(9,5)/20:5(5Z,8Z,10E,14Z,17Z)-OH(12)); PC(DiMe(9,5)/20:5(5Z,8Z,11Z,14Z,16E)-OH(18)); PC(DiMe(9,5)/20:5(5Z,8Z,11Z,14Z,16E)-OH(18R)); PC(DiMe(9,5)/20:5(6E,8Z,11Z,14Z,17Z)-OH(5)); PC(DiMe(9,5)/20:5(7Z,9Z,11E,13E,17Z)-3OH(5,6,15)); PC(DiMe(9,5)/22:5(4Z,7Z,10Z,13Z,19Z)-O(16,17)); PC(DiMe(9,5)/22:6(4Z,7Z,10Z,12E,16Z,19Z)-OH(14)); PC(DiMe(9,5)/22:6(4Z,7Z,10Z,13E,15E,19Z)-OH(17)); PC(DiMe(9,5)/22:6(4Z,7Z,11E,13Z,15E,19Z)-2OH(10S,17)); PC(DiMe(9,5)/22:6(4Z,8Z,10Z,13Z,16Z,19Z)-OH(7)); PC(DiMe(9,5)/22:6(5Z,7Z,10Z,13Z,16Z,19Z)-OH(4)); PC(DiMe(9,5)/22:6(5Z,8E,10Z,13Z,15E,19Z)-2OH(7S, 17S)); PC(DiMe(9,5)/5-iso PGF2VI); PC(DiMe(9,5)/6 keto-PGF1alpha); PC(DiMe(9,5)/DiMe(11,3)); PC(DiMe(9,5)/DiMe(11,5)); PC(DiMe(9,5)/DiMe(13,5)); PC(DiMe(9,5)/DiMe(9,3)); PC(DiMe(9,5)/DiMe(9,5)); PC(DiMe(9,5)/LTE4); PC(DiMe(9,5)/MonoMe(11,3)); PC(DiMe(9,5)/MonoMe(11,5)); PC(DiMe(9,5)/MonoMe(13,5)); PC(DiMe(9,5)/MonoMe(9,5)); PC(DiMe(9,5)/PGD1); PC(DiMe(9,5)/PGD2); PC(DiMe(9,5)/PGE1); PC(DiMe(9,5)/PGE2); PC(DiMe(9,5)/PGF1alpha); PC(DiMe(9,5)/PGF2alpha); PC(DiMe(9,5)/PGJ2); PC(DiMe(9,5)/TXB2); PC(LTE4/14:0); PC(LTE4/14:1(9Z)); PC(LTE4/15:0); PC(LTE4/16:0); PC(LTE4/16:1(9Z)); PC(LTE4/17:0); PC(LTE4/18:0); PC(LTE4/18:1(11Z)); PC(LTE4/18:1(9Z)); PC(LTE4/18:2(9Z,12Z)); PC(LTE4/18:3(6Z,9Z,12Z)); PC(LTE4/18:3(9Z,12Z,15Z)); PC(LTE4/18:4(6Z,9Z,12Z,15Z)); PC(LTE4/20:0); PC(LTE4/20:1(11Z)); PC(LTE4/20:2(11Z,14Z)); PC(LTE4/20:3(5Z,8Z,11Z)); PC(LTE4/20:3(8Z,11Z,14Z)); PC(LTE4/20:4(5Z,8Z,11Z,14Z)); PC(LTE4/20:4(8Z,11Z,14Z,17Z)); PC(LTE4/20:5(5Z,8Z,11Z,14Z,17Z)); PC(LTE4/22:0); PC(LTE4/22:1(13Z)); PC(LTE4/22:2(13Z,16Z)); PC(LTE4/22:3(10Z,13Z,16Z)); PC(LTE4/22:4(7Z,10Z,13Z,16Z)); PC(LTE4/22:5(4Z,7Z,10Z,13Z,16Z)); PC(LTE4/22:5(7Z,10Z,13Z,16Z,19Z)); PC(LTE4/22:6(4Z,7Z,10Z,13Z,16Z,19Z)); PC(LTE4/24:0); PC(LTE4/24:1(15Z)); PC(LTE4/2:0); PC(LTE4/DiMe(11,3)); PC(LTE4/DiMe(11,5)); PC(LTE4/DiMe(13,5)); PC(LTE4/DiMe(9,3)); PC(LTE4/DiMe(9,5)); PC(LTE4/P-16:0); PC(LTE4/P-18:0); PC(LTE4/P-18:1(11Z)); PC(LTE4/P-18:1(9Z)); PC(MonoMe(11,3)/DiMe(11,3)); PC(MonoMe(11,3)/DiMe(11,5)); PC(MonoMe(11,3)/DiMe(13,5)); PC(MonoMe(11,3)/DiMe(9,3)); PC(MonoMe(11,3)/DiMe(9,5)); PC(MonoMe(11,3)/MonoMe(11,3)); PC(MonoMe(11,3)/MonoMe(11,5)); PC(MonoMe(11,3)/MonoMe(13,5)); PC(MonoMe(11,3)/MonoMe(9,5)); PC(MonoMe(11,5)/DiMe(11,3)); PC(MonoMe(11,5)/DiMe(11,5)); PC(MonoMe(11,5)/DiMe(13,5)); PC(MonoMe(11,5)/DiMe(9,3)); PC(MonoMe(11,5)/DiMe(9,5)); PC(MonoMe(11,5)/MonoMe(11,3)); PC(MonoMe(11,5)/MonoMe(11,5)); PC(MonoMe(11,5)/MonoMe(13,5)); PC(MonoMe(11,5)/MonoMe(9,5)); PC(MonoMe(13,5)/DiMe(11,3)); PC(MonoMe(13,5)/DiMe(11,5)); PC(MonoMe(13,5)/DiMe(13,5)); PC(MonoMe(13,5)/DiMe(9,3)); PC(MonoMe(13,5)/DiMe(9,5)); PC(MonoMe(13,5)/MonoMe(11,3)); PC(MonoMe(13,5)/MonoMe(11,5)); PC(MonoMe(13,5)/MonoMe(13,5)); PC(MonoMe(13,5)/MonoMe(9,5)); PC(MonoMe(9,5)/DiMe(11,3)); PC(MonoMe(9,5)/DiMe(11,5)); PC(MonoMe(9,5)/DiMe(13,5)); PC(MonoMe(9,5)/DiMe(9,3)); PC(MonoMe(9,5)/DiMe(9,5)); PC(MonoMe(9,5)/MonoMe(11,3)); PC(MonoMe(9,5)/MonoMe(11,5)); PC(MonoMe(9,5)/MonoMe(13,5)); PC(MonoMe(9,5)/MonoMe(9,5)); PC(O-14:0/16:0); PC(O-14:0/16:1(9Z)); PC(O-16:0/14:1(9Z)); PC(O-16:0/16:1(9Z)); PC(O-16:0/18:0); PC(O-16:0/20:0); PC(O-16:0/20:3(8Z,11Z,14Z)); PC(O-16:0/20:4(8Z,11Z,14Z,17Z)); PC(O-16:0/20:5(5Z,8Z,11Z,14Z,17Z)); PC(O-16:0/22:0); PC(O-16:0/22:6(4Z,7Z,10Z,13Z,16Z,19Z)); PC(O-16:1(9Z)/14:1(9Z)); PC(O-16:1(9Z)/16:1(9Z)); PC(O-16:1(9Z)/18:0); PC(O-16:1(9Z)/18:2(9Z,12Z)); PC(O-16:1(9Z)/20:0); PC(O-16:1(9Z)/20:4(8Z,11Z,14Z,17Z)); PC(O-16:1(9Z)/22:0); PC(O-18:0/18:0); PC(O-18:0/18:2(9Z,12Z)); PC(O-18:0/20:0); PC(O-18:0/20:4(8Z,11Z,14Z,17Z)); PC(O-18:0/22:0); PC(O-18:0/22:6(4Z,7Z,10Z,13Z,16Z,19Z)); PC(O-18:0/24:0); PC(O-18:1(11Z)/16:0); PC(O-18:1(11Z)/18:2(9Z,12Z)); PC(O-18:1(9Z)/16:0); PC(O-18:1(9Z)/18:0); PC(O-18:1(9Z)/18:1(11Z)); PC(O-18:1(9Z)/18:2(9Z,12Z)); PC(O-18:1(9Z)/20:0); PC(O-18:1(9Z)/20:1(11Z)); PC(O-18:1(9Z)/20:4(8Z,11Z,14Z,17Z)); PC(O-18:1(9Z)/22:0); PC(O-18:1(9Z)/24:0); PC(O-18:2(9Z,12Z)/18:2(9Z,12Z)); PC(O-18:2(9Z,12Z)/20:0); PC(O-18:2(9Z,12Z)/22:0); PC(O-18:2(9Z,12Z)/24:0); PC(O-20:0/18:3(6Z,9Z,12Z)); PC(O-20:0/18:3(9Z,12Z,15Z)); PC(O-20:0/20:0); PC(O-20:0/20:4(8Z,11Z,14Z,17Z)); PC(O-20:0/22:0); PC(O-20:1(11Z)/20:4(8Z,11Z,14Z,17Z)); PC(O-22:0/18:3(6Z,9Z,12Z)); PC(O-22:0/18:3(9Z,12Z,15Z)); PC(O-22:0/20:1(11Z)); PC(O-22:0/20:4(8Z,11Z,14Z,17Z)); PC(O-22:0/22:3(10Z,13Z,16Z)); PC(O-22:0/22:6(4Z,7Z,10Z,13Z,16Z,19Z)); PC(O-22:1(13Z)/20:4(8Z,11Z,14Z,17Z)); PC(O-22:1(13Z)/22:2(13Z,16Z)); PC(O-22:1(13Z)/22:3(10Z,13Z,16Z)); PC(O-22:2(13Z,16Z)/20:2(11Z,14Z)); PC(O-22:2(13Z,16Z)/22:2(13Z,16Z)); PC(O-22:2(13Z,16Z)/22:3(10Z,13Z,16Z)); PC(O-22:3(10Z,13Z,16Z)/22:3(10Z,13Z,16Z)); PC(O-24:0/18:3(6Z,9Z,12Z)); PC(O-24:0/18:3(9Z,12Z,15Z)); PC(O-24:0/20:4(8Z,11Z,14Z,17Z)); PC(P-16:0/18:1(12Z)-2OH(9,10)); PC(P-16:0/18:1(12Z)-O(9S,10R)); PC(P-16:0/18:1(9Z)-O(12,13)); PC(P-16:0/18:2(10E,12Z)+=O(9)); PC(P-16:0/18:2(9Z,11E)+=O(13)); PC(P-16:0/18:3(10,12,15)-OH(9)); PC(P-16:0/18:3(9,11,15)-OH(13)); PC(P-16:0/20:3(5Z,11Z,14Z)-O(8,9)); PC(P-16:0/20:3(5Z,8Z,11Z)-O(14R,15S)); PC(P-16:0/20:3(5Z,8Z,14Z)-O(11S,12R)); PC(P-16:0/20:3(6,8,11)-OH(5)); PC(P-16:0/20:3(8Z,11Z,14Z)-2OH(5,6)); PC(P-16:0/20:3(8Z,11Z,14Z)-O(5,6)); PC(P-16:0/20:4(5E,8Z,12Z,14Z)-OH(11R)); PC(P-16:0/20:4(5Z,7E,11Z,14Z)-OH(9)); PC(P-16:0/20:4(5Z,8Z,10E,14Z)-OH(12S)); PC(P-16:0/20:4(5Z,8Z,11Z,13E)+=O(15)); PC(P-16:0/20:4(5Z,8Z,11Z,13E)-OH(15S)); PC(P-16:0/20:4(5Z,8Z,11Z,14Z)-OH(16R)); PC(P-16:0/20:4(5Z,8Z,11Z,14Z)-OH(17)); PC(P-16:0/20:4(5Z,8Z,11Z,14Z)-OH(18R)); PC(P-16:0/20:4(5Z,8Z,11Z,14Z)-OH(19S)); PC(P-16:0/20:4(5Z,8Z,11Z,14Z)-OH(20)); PC(P-16:0/20:4(6E,8Z,11Z,13E)-2OH(5S,15S)); PC(P-16:0/20:4(6E,8Z,11Z,14Z)+=O(5)); PC(P-16:0/20:4(6E,8Z,11Z,14Z)-OH(5S)); PC(P-16:0/20:4(6Z,8E,10E,14Z)-2OH(5S,12R)); PC(P-16:0/20:4(7E,9E,11Z,13E)-3OH(5S,6R,15S)); PC(P-16:0/20:4(8Z,11Z,14Z,17Z)-2OH(5S,6R)); PC(P-16:0/20:5(5Z,8Z,10E,14Z,17Z)-OH(12)); PC(P-16:0/20:5(5Z,8Z,11Z,14Z,16E)-OH(18)); PC(P-16:0/20:5(5Z,8Z,11Z,14Z,16E)-OH(18R)); PC(P-16:0/20:5(6E,8Z,11Z,14Z,17Z)-OH(5)); PC(P-16:0/20:5(7Z,9Z,11E,13E,17Z)-3OH(5,6,15)); PC(P-16:0/22:5(4Z,7Z,10Z,13Z,19Z)-O(16,17)); PC(P-16:0/22:6(4Z,7Z,10Z,12E,16Z,19Z)-OH(14)); PC(P-16:0/22:6(4Z,7Z,10Z,13E,15E,19Z)-OH(17)); PC(P-16:0/22:6(4Z,7Z,11E,13Z,15E,19Z)-2OH(10S,17)); PC(P-16:0/22:6(4Z,8Z,10Z,13Z,16Z,19Z)-OH(7)); PC(P-16:0/22:6(5Z,7Z,10Z,13Z,16Z,19Z)-OH(4)); PC(P-16:0/22:6(5Z,8E,10Z,13Z,15E,19Z)-2OH(7S, 17S)); PC(P-16:0/5-iso PGF2VI); PC(P-16:0/6 keto-PGF1alpha); PC(P-16:0/LTE4); PC(P-16:0/P-16:0); PC(P-16:0/P-18:1(11Z)); PC(P-16:0/P-18:1(9Z)); PC(P-16:0/PGD1); PC(P-16:0/PGD2); PC(P-16:0/PGE1); PC(P-16:0/PGE2); PC(P-16:0/PGF1alpha); PC(P-16:0/PGF2alpha); PC(P-16:0/PGJ2); PC(P-16:0/TXB2); PC(P-18:0/18:1(12Z)-2OH(9,10)); PC(P-18:0/18:1(12Z)-O(9S,10R)); PC(P-18:0/18:1(9Z)-O(12,13)); PC(P-18:0/18:2(10E,12Z)+=O(9)); PC(P-18:0/18:2(9Z,11E)+=O(13)); PC(P-18:0/18:3(10,12,15)-OH(9)); PC(P-18:0/18:3(9,11,15)-OH(13)); PC(P-18:0/20:3(5Z,11Z,14Z)-O(8,9)); PC(P-18:0/20:3(5Z,8Z,11Z)-O(14R,15S)); PC(P-18:0/20:3(5Z,8Z,14Z)-O(11S,12R)); PC(P-18:0/20:3(6,8,11)-OH(5)); PC(P-18:0/20:3(8Z,11Z,14Z)-2OH(5,6)); PC(P-18:0/20:3(8Z,11Z,14Z)-O(5,6)); PC(P-18:0/20:4(5E,8Z,12Z,14Z)-OH(11R)); PC(P-18:0/20:4(5Z,7E,11Z,14Z)-OH(9)); PC(P-18:0/20:4(5Z,8Z,10E,14Z)-OH(12S))